One subsystem of Path2Models BMID000000140947, a genome-scale metabolic model of Francisella tularensis subsp. mediasiatica (strain FSC147): 1 reaction and 1 gene.
The model assigns no subsystems; reactions are grouped by the KEGG pathway of their KEGG reaction, so a group may be only a fragment of its pathway. Arrows are two-way because the pipeline did not curate directions.

1. dTDPglucose 4,6-hydro-lyase, EC 4.2.1.46
   H2O + dTDP-4-dehydro-6-deoxy-alpha-D-glucose <=> dTDP-alpha-D-glucose  (intracellular)
   Genes: FTM_1484

Subsystem: Biosynthesis of vancomycin group antibiotics